One subsystem of MEintmetabat1719Balanced (celawson87/reverseEcology), a genome-scale metabolic model of an organism or community that the file does not name: 3 reactions and 3 genes.

1. Pyridoxamine-5'-phosphate:oxygen oxidoreductase (deaminating), EC 1.4.3.5
   H2O + O2 + Pyridoxamine phosphate => NH3 + H2O2 + Pyridoxal phosphate  (cytoplasm)
   Genes: kb|g.236100.CDS.1386

2. rxn05144
   L-Glutamine + Glyceraldehyde3-phosphate + D-Ribulose5-phosphate => 2 H+ + 3 H2O + Phosphate + L-Glutamate + Pyridoxal phosphate  (cytoplasm)
   Genes: kb|g.236100.CDS.537 or kb|g.236100.CDS.536

3. Pyridoxine 5-phosphate:oxygen oxidoreductase (deaminating), EC 1.4.3.5
   O2 + Pyridoxine phosphate => H2O2 + Pyridoxal phosphate  (cytoplasm)
   Genes: kb|g.236100.CDS.1386

Genes: kb|g.236100.CDS.1386, kb|g.236100.CDS.537, kb|g.236100.CDS.536

Subsystem: Pyridoxin (Vitamin B6) Biosynthesis